Organism: Homo sapiens
Category: Metabolic

## Description
A triglyceride (TG, triacylglycerol, TAG, or triacylglyceride) is an ester derived from glycerol and three fatty acids. Triglycerides are the main constituents of body fat in humans and other animals, as well as vegetable fat. They are also present in the blood to enable the bidirectional transference of adipose fat and blood glucose from the liver, and are a major component of human skin oils. (Wikipedia) De novo biosynthesis of triglycerides is also known as the phosphatidic acid pathway, and it is mainly associated with the liver and adipose tissue. All membrane-localized enzymes are coloured dark green in the image. First, dihydroxyacetone phosphate (or glycerone phosphate) from glycolysis is used by the cytosolic enzyme glycerol-3-phosphate dehydrogenase [NAD(+)] to synthesize sn-glycerol 3-phosphate. Second, the mitochondrial outer membrane enzyme glycerol-3-phosphate acyltransferase esterifies an acyl-group to the sn-1 position of sn-glycerol 3-phosphate to form 1-acyl-sn-glycerol 3-phosphate (lysophosphatidic acid or LPA). The next three steps are localized to the endoplasmic reticulum membrane. The enzyme 1-acyl-sn-glycerol-3-phosphate acyltransferase converts LPA into phosphatidic acid (1,2-diacyl-sn-glycerol 3-phosphate) by esterifying an acyl-group to the sn-2 position of the glycerol backbone. Next, magnesium-dependent phosphatidate phosphatase catalyzes the conversion of phosphatidic acid into diacylglycerol. Last, the enzyme diacylglycerol O-acyltransferase synthesizes triacylglycerol from diacylglycerol and a fatty acyl-CoA.

## Steps
1. NADH + Dihydroxyacetone phosphate + Hydrogen Ion => NAD + Glycerol 3-phosphate; enzyme: Glycerol-3-phosphate dehydrogenase [NAD(+)], cytoplasmic (GPD1)
2. Docosanoyl-CoA + Glycerol 3-phosphate => Coenzyme A + LPA(22:0/0:0); enzyme: Glycerol-3-phosphate acyltransferase 1, mitochondrial (GPAM)
3. Isotridecanoyl-CoA + LPA(22:0/0:0) => Coenzyme A + PA(22:0/i-13:0); enzyme: 1-acyl-sn-glycerol-3-phosphate acyltransferase alpha (AGPAT1)
4. Water + PA(22:0/i-13:0) => DG(22:0/i-13:0/0:0) + Phosphate; enzyme: Phosphatidate phosphatase LPIN1 (LPIN1)
5. DG(22:0/i-13:0/0:0) + Lauroyl-CoA => Coenzyme A + TG(22:0/i-13:0/12:0); enzyme: Diacylglycerol O-acyltransferase 1 (DGAT1)

## Linked pathways
Glycolysis via Dihydroxyacetone phosphate

## Proteins
Glycerol-3-phosphate acyltransferase 1, mitochondrial (GPAM, Q9HCL2); Glycerol-3-phosphate dehydrogenase [NAD(+)], cytoplasmic (GPD1, P21695); 1-acyl-sn-glycerol-3-phosphate acyltransferase alpha (AGPAT1, Q99943); Diacylglycerol O-acyltransferase 1 (DGAT1, O75907); Phosphatidate phosphatase LPIN1 (LPIN1, Q14693)

## Metabolites
Coenzyme A; DG(22:0/i-13:0/0:0); Dihydroxyacetone phosphate; Docosanoyl-CoA; Glycerol 3-phosphate; Hydrogen Ion; Isotridecanoyl-CoA; LPA(22:0/0:0); Lauroyl-CoA; NAD; NADH; PA(22:0/i-13:0); Phosphate; TG(22:0/i-13:0/12:0); Water

## References
PMID 18238778, PMID 21873652, PMID 16214399, PMID 8944226, PMID 24549054, PMID 7772607, PMID 14702039, PMID 17974005

Pathway: De Novo Triacylglycerol Biosynthesis TG(22:0/i-13:0/12:0) (SMP0036509, PW037411)